Cardiolipin Biosynthesis CL(a-13:0/i-24:0/a-15:0/i-20:0) (SMP0048850, PW049758)

Organism: Homo sapiens
Category: Disease

Summary:
Cardiolipin (CL) is an important component of the inner mitochondrial membrane where it constitutes about 20% of the total lipid composition. It is essential for the optimal function of numerous enzymes that are involved in mitochondrial energy metabolism. (Wikipedia) Cardiolipin biosynthesis occurs mainly in the mitochondria, but there also exists an alternative synthesis route for CDP-diacylglycerol that takes place in the endoplasmic reticulum. This second route may supplement this pathway. All membrane-localized enzymes are coloured dark green in the image. First, dihydroxyacetone phosphate (or glycerone phosphate) from glycolysis is used by the cytosolic enzyme glycerol-3-phosphate dehydrogenase [NAD(+)] to synthesize sn-glycerol 3-phosphate. Second, the mitochondrial outer membrane enzyme glycerol-3-phosphate acyltransferase esterifies an acyl-group to the sn-1 position of sn-glycerol 3-phosphate to form 1-acyl-sn-glycerol 3-phosphate (lysophosphatidic acid or LPA). Third, the enzyme 1-acyl-sn-glycerol-3-phosphate acyltransferase converts LPA into phosphatidic acid (PA or 1,2-diacyl-sn-glycerol 3-phosphate) by esterifying an acyl-group to the sn-2 position of the glycerol backbone. PA is then transferred to the inner mitochondrial membrane to continue cardiolipin synthesis. Fourth, magnesium-dependent phosphatidate cytidylyltransferase catalyzes the conversion of PA into CDP-diacylglycerol. Fifth, CDP-diacylglycerol--glycerol-3-phosphate 3-phosphatidyltransferase synthesizes phosphatidylglycerophosphate (PGP). Sixth, phosphatidylglycerophosphatase and protein-tyrosine phosphatase dephosphorylates PGP to form phosphatidylglycerol (PG). Last, cardiolipin synthase catalyzes the synthesis of cardiolipin by transferring a phosphatidyl group from a second CDP-diacylglycerol to PG. It requires a divalent metal cation cofactor. Newly synthesized cardiolipins undergo remodeling, a process carried out by the enzyme tafazzin. A mutated tafazzin gene disrupts this post-synthetic remodeling and causes Barth syndrome (BTHS), an X-linked human disease (PMID: 16973164). BTHS patients seem to lack acyl specificity and consequently, many potential cardiolipin species can exist (PMID: 16226238).

Proteins:
Phosphatidate cytidylyltransferase 2 (CDS2, O95674); Cardiolipin synthase (CRLS1, Q9UJA2); CDP-diacylglycerol--glycerol-3-phosphate 3-phosphatidyltransferase, mitochondrial (PGS1, Q32NB8); Glycerol-3-phosphate acyltransferase 1, mitochondrial (GPAM, Q9HCL2); Glycerol-3-phosphate dehydrogenase [NAD(+)], cytoplasmic (GPD1, P21695); Phosphatidylglycerophosphatase and protein-tyrosine phosphatase 1 (PTPMT1, Q8WUK0); 1-acyl-sn-glycerol-3-phosphate acyltransferase epsilon (AGPAT5, Q9NUQ2)

Metabolites:
Anteisotridecanoyl-CoA; CDP-DG(a-13:0/i-24:0); CDP-DG(a-15:0/i-20:0); CL(a-13:0/i-24:0/a-15:0/i-20:0); Coenzyme A; Cytidine monophosphate; Cytidine triphosphate; Dihydroxyacetone phosphate; Glycerol 3-phosphate; Hydrogen Ion; Isotetracosanoyl-CoA; LPA(a-13:0/0:0); NAD; NADH; PA(a-13:0/i-24:0); PG(a-13:0/i-24:0); PGP(a-13:0/i-24:0); Phosphate; Pyrophosphate; Water

Steps:
1. NADH + Dihydroxyacetone phosphate + Hydrogen Ion => NAD + Glycerol 3-phosphate; enzyme: Glycerol-3-phosphate dehydrogenase [NAD(+)], cytoplasmic (GPD1)
2. Anteisotridecanoyl-CoA + Glycerol 3-phosphate => Coenzyme A + LPA(a-13:0/0:0); enzyme: Glycerol-3-phosphate acyltransferase 1, mitochondrial (GPAM)
3. Isotetracosanoyl-CoA + LPA(a-13:0/0:0) => Coenzyme A + PA(a-13:0/i-24:0); enzyme: 1-acyl-sn-glycerol-3-phosphate acyltransferase epsilon (AGPAT5)
4. PA(a-13:0/i-24:0) + Cytidine triphosphate => CDP-DG(a-13:0/i-24:0) + Pyrophosphate; enzyme: Phosphatidate cytidylyltransferase 2 (CDS2); EC 2.7.7.41
5. CDP-DG(a-13:0/i-24:0) + Glycerol 3-phosphate => Cytidine monophosphate + PGP(a-13:0/i-24:0); enzyme: CDP-diacylglycerol--glycerol-3-phosphate 3-phosphatidyltransferase, mitochondrial (PGS1); EC 2.7.8.5
6. Water + PGP(a-13:0/i-24:0) => PG(a-13:0/i-24:0) + Phosphate; enzyme: Phosphatidylglycerophosphatase and protein-tyrosine phosphatase 1 (PTPMT1)
7. PG(a-13:0/i-24:0) + CDP-DG(a-15:0/i-20:0) => Cytidine monophosphate + CL(a-13:0/i-24:0/a-15:0/i-20:0); enzyme: Cardiolipin synthase (CRLS1)

Linked pathways:
Glycolysis via Dihydroxyacetone phosphate

References:
PMID 16678169, PMID 21173190, PMID 22409430, PMID 18238778, PMID 16460752, PMID 24549054, PMID 7772607, PMID 14702039, PMID 17974005